One subsystem of Lactobacillus mindensis DSM 14500 (Tjmoutinho/Lactobacillus), a genome-scale metabolic model of Companilactobacillus mindensis: 7 reactions and 4 genes.
The model file names no subsystems; reactions are grouped by the subsystem or pathway that their identifiers have in BiGG, VMH, KEGG or MetaCyc, so a group may be only a fragment of its pathway.

1. N6-Acetyl-LL-2,6-diaminoheptanedioate amidohydrolase, EC 3.5.1.47
   H2O + N-acetyl-LL-2,6-diaminopimelate <-> Acetate + LL-2,6-Diaminopimelate  (cytosol)
   Genes: 1423770_._3_._peg_._1084

2. LL-2,6-Diaminoheptanedioate 2-epimerase, EC 5.1.1.7
   LL-2,6-Diaminopimelate <-> meso-2,6-Diaminopimelate  (cytosol)
   Genes: 1423770_._3_._peg_._1088

3. meso-2,6-diaminoheptanedioate carboxy-lyase (L-lysine-forming), EC 4.1.1.20
   H+ + meso-2,6-Diaminopimelate <-> CO2 + L-Lysine  (cytosol)
   Genes: 1423770_._3_._peg_._1086

4. UDP-N-acetylmuramoyl-L-alanyl-D-glutamate:(L)-meso-2,6-diaminoheptanedioate gamma-ligase (ADP-forming), EC 6.3.2.13
   ATP + meso-2,6-Diaminopimelate + UDP-N-acetylmuramoyl-L-alanyl-D-glutamate -> ADP + Phosphate + H+ + UDP-N-acetylmuramoyl-L-alanyl-D-gamma-glutamyl-meso-2-6-diaminopimelate  (cytosol)

5. UDP-N-acetylmuramoyl-L-alanyl-D-glutamyl-meso-2,6-diaminoheptanedioate:D-alanyl-D-alanine ligase(ADP-forming), EC 6.3.2.10, 6.3.2.15
   ATP + Ala-Ala + UDP-N-acetylmuramoyl-L-alanyl-D-gamma-glutamyl-meso-2-6-diaminopimelate -> ADP + Phosphate + H+ + UDP-N-acetylmuramoyl-L-alanyl-D-glutamyl-6-carboxy-L-lysyl-D-alanyl- D-alanine  (cytosol)

6. rxn03012, EC 3.5.99.-
   L-2-Amino-6-oxopimelate -> H2O + H+ + tetrahydrodipicolinate  (cytosol)

7. Acetyl-CoA:L-2,3,4,5-tetrahydrodipicolinate N2-acetyltransferase, EC 2.3.1.89
   H2O + Acetyl-CoA + tetrahydrodipicolinate <-> CoA + L-2-Acetamido-6-oxopimelate  (cytosol)
   Genes: 1423770_._3_._peg_._1085

Genes: 1423770_._3_._peg_._1085, 1423770_._3_._peg_._1088, 1423770_._3_._peg_._1084, 1423770_._3_._peg_._1086

Subsystem: Lysine biosynthesis